A KEGG organism pathway
Organism: Capsicum annuum (peppers) (Eukaryotes > Plants > Eudicots > Nightshade family) (part 14 of 14)
Derived from the reference map by orthology, which does not show that the pathway is active here.

Further reactions
  1-Phosphatidyl-1D-myo-inositol 3,5-bisphosphate <=> 1-Phosphatidyl-1D-myo-inositol 5-phosphate. 1-Phosphatidyl-1D-myo-inositol 3,5-bisphosphate + H2O <=> 1-Phosphatidyl-1D-myo-inositol 5-phosphate + Orthophosphate (R10928, EC 3.1.3.95). Catalysed by myotubularin-related protein 1/2: 107850811.
  (S)-2-Aminobutanoate <=> 2-Oxobutanoate. (S)-2-Aminobutanoate + 2-Oxoglutarate <=> 2-Oxobutanoate + L-Glutamate (R10991, EC 2.6.1.42). Catalysed by branched-chain amino acid aminotransferase: 107851037, 107860159, 107867296.
  (S)-2-Aminobutanoate <=> 2-Oxobutanoate. L-Alanine + 2-Oxobutanoate <=> Pyruvate + (S)-2-Aminobutanoate (R10992, EC 2.6.1.44). Catalysed by alanine-glyoxylate transaminase / (R)-3-amino-2-methylpropionate-pyruvate transaminase: 107845948, 107855164.
  (S)-2-Aminobutanoate <=> gamma-L-Glutamyl-L-2-aminobutyrate. ATP + L-Glutamate + (S)-2-Aminobutanoate <=> ADP + Orthophosphate + gamma-L-Glutamyl-L-2-aminobutyrate (R10993, EC 6.3.2.2). Catalysed by glutamate---cysteine ligase: 107865075.
  gamma-L-Glutamyl-L-2-aminobutyrate <=> Ophthalmate. ATP + gamma-L-Glutamyl-L-2-aminobutyrate + Glycine <=> ADP + Orthophosphate + Ophthalmate (R10994, EC 6.3.2.3). Catalysed by glutathione synthase: 107839536.
  1-Phosphatidyl-1D-myo-inositol 3,5-bisphosphate <=> 1-Phosphatidyl-1D-myo-inositol 3-phosphate. 1-Phosphatidyl-1D-myo-inositol 3,5-bisphosphate + H2O <=> 1-Phosphatidyl-1D-myo-inositol 3-phosphate + Orthophosphate (R12124, EC 3.1.3.-). Catalysed by phosphatidylinositol 3,5-bisphosphate 5-phosphatase: 107851208, 107855562, 107861649, 107867527, 107867848.
  Polyprenol <=> Dolichol. Dolichol + NADP+ <=> Polyprenol + NADPH + H+ (R12299, EC 1.3.1.94). Catalysed by 3-oxo-5-alpha-steroid 4-dehydrogenase 3 / polyprenol reductase: 107840488.
  Dolichol <=> Dolichyl phosphate. CTP + Dolichol <=> CDP + Dolichyl phosphate (R01018, EC 2.7.1.108). Catalysed by dolichol kinase: 107875605.
  Dolichal <=> ditrans,polycis-Polyprenal. Dolichal + NADP+ <=> ditrans,polycis-Polyprenal + NADPH + H+ (R13444, EC 1.3.1.94). Catalysed by 3-oxo-5-alpha-steroid 4-dehydrogenase 3 / polyprenol reductase: 107840488.
  C22972 <=> C22966 + Hexadecanoic acid. C22972 + H2O <=> C22966 + Hexadecanoic acid (R12687, EC 3.-.-.-). Catalysed by GPI inositol-deacylase: 107860723.
  C22966 <=> C22967. C22966 + H2O <=> C22967 + Unsaturated fatty acid (R13395, EC 3.1.1.-). Catalysed by post-GPI attachment to proteins factor 3: 107853463, 107865125, 107870485.
  Daidzin <=> Daidzein. Daidzin + H2O <=> Daidzein + beta-D-Glucose (R13051, EC 3.2.1.21). Catalysed by beta-glucosidase: 107839396, 107846854, 107847877, 107853421, 107853937, 107870058, 107875489, 107875707, 107875711, 107875944, 124890293; beta-glucosidase: 107859563, 107862203, 107869182, 107876908, 107878684, 107878685, 107878687, 107879260.
  4-(1-Methyl-2-pyrrolidinyl)-3-oxobutanoate <=> Ecgonone. 4-(1-Methyl-2-pyrrolidinyl)-3-oxobutanoate + [Reduced NADPH---hemoprotein reductase] + Oxygen <=> Ecgonone + [Oxidized NADPH---hemoprotein reductase] + 2 H2O (R13546, EC 1.14.14.194). Catalysed by ecgonone synthase: 107854582, 107860624.
  Acyl-[acyl-carrier protein] + Malonyl-[acyl-carrier protein] <=> 3-Oxoacyl-[acyl-carrier protein] + CO2 + Acyl-carrier protein (R02768, EC 2.3.1.179). Catalysed by 3-oxoacyl-[acyl-carrier-protein] synthase II: 107840885, 107853744, 107859130, 107861685, 107864098, 107864105, 107864113, 107873593, 107878191, 124892631.

Other genes on the map
  107870343: cytochrome b-c1 complex subunit Rieske, mitochondrial [K00411; EC 7.1.1.8]
  cob (19989030): apocytochrome b [K00412]
  107860743: cytochrome c1-2, heme protein, mitochondrial [K00413]
  107876134: cytochrome c1-1, heme protein, mitochondrial isoform X1 [K00413]
  107864012: cytochrome b-c1 complex subunit 6 [K00416]
  107839056: cytochrome b-c1 complex subunit 7 isoform X1 [K00417]
  107843651: cytochrome b-c1 complex subunit 9, mitochondrial [K00419]
  107848043: cytochrome b-c1 complex subunit 9 [K00419]
  107875657: cytochrome b-c1 complex subunit 9, mitochondrial [K00419]
  107840811: ATPase 8, plasma membrane-type [K01535; EC 7.1.2.1]
  107853095: plasma membrane ATPase 1 [K01535; EC 7.1.2.1]
  107860525: plasma membrane ATPase 1-like [K01535; EC 7.1.2.1]
  107862007: plasma membrane ATPase 4 [K01535; EC 7.1.2.1]
  107862484: plasma membrane ATPase 1 [K01535; EC 7.1.2.1]
  107867809: plasma membrane ATPase 1 isoform X1 [K01535; EC 7.1.2.1]
  107875939: plasma membrane ATPase 1 isoform X1 [K01535; EC 7.1.2.1]
  107877668: ATPase 6, plasma membrane-type [K01535; EC 7.1.2.1]
  107877967: plasma membrane ATPase 4 [K01535; EC 7.1.2.1]
  atpI (13540192): ATP synthase CF0 subunit IV [K02108]
  107872840: ATP synthase subunit b', chloroplastic [K02109]
  124891043: LOW QUALITY PROTEIN: ATP synthase subunit b, chloroplastic-like [K02109]
  124894971: ATP synthase subunit b, chloroplastic-like [K02109]
  124897757: 30S ribosomal protein S2, chloroplastic-like [K02109]
  124899374: putative ATP synthase protein YMF19 [K02109]
  atpF (13540190): ATP synthase CF0 subunit I [K02109]
  orfB (19989065): hypothetical protein [K02109]
  124888525: ATP synthase subunit c, chloroplastic [K02110]
  atpH (13540191): ATP synthase CF0 subunit III [K02110]
  107855089: LOW QUALITY PROTEIN: ATP synthase subunit alpha, chloroplastic [K02111; EC 7.1.2.2, 7.2.2.1]
  124893415: ATP synthase subunit alpha, chloroplastic-like [K02111; EC 7.1.2.2, 7.2.2.1]
  124894970: ATP synthase subunit alpha, chloroplastic [K02111; EC 7.1.2.2, 7.2.2.1]
  atpA (13540189): ATP synthase CF1 alpha subunit [K02111; EC 7.1.2.2, 7.2.2.1]
  107849097: ATP synthase subunit beta, chloroplastic-like [K02112; EC 7.1.2.2, 7.2.2.1]
  124894915: LOW QUALITY PROTEIN: ATP synthase subunit beta, chloroplastic-like [K02112; EC 7.1.2.2, 7.2.2.1]
  atpB (13540225): ATP synthase CF1 beta subunit [K02112; EC 7.1.2.2, 7.2.2.1]
  orf498 (19989158): hypothetical protein [K02112; EC 7.1.2.2, 7.2.2.1]
  107851209: ATP synthase delta chain, chloroplastic [K02113]
  107870894: ATP synthase delta chain, chloroplastic [K02113]
  124889229: ATP synthase epsilon chain, chloroplastic-like [K02114]
  124889405: ATP synthase epsilon chain, chloroplastic-like [K02114]
  124892839: ATP synthase epsilon chain, chloroplastic-like [K02114]
  124893993: ATP synthase epsilon chain, chloroplastic-like [K02114]
  124894359: ATP synthase epsilon chain, chloroplastic-like [K02114]
  124899373: ATP synthase epsilon chain, chloroplastic [K02114]
  atpE (13540224): ATP synthase CF1 epsilon subunit [K02114]
  orf147 (19989159): hypothetical protein [K02114]
  107859585: ATP synthase gamma chain, chloroplastic [K02115]
  107863703: ATP synthase gamma chain, chloroplastic [K02115]
  atp6 (19989043): ATP synthase F0 subunit 6 [K02126]
  124889593: LOW QUALITY PROTEIN: ATP synthase subunit 9, mitochondrial [K02128]
  atp9 (19989017): ATP synthase F0 subunit 9 [K02128]
  124893869: ATP synthase subunit alpha, mitochondrial [K02132]
  atp1 (19989019): ATP synthase F1 subunit 1 [K02132]
  orf470 (19989116): hypothetical protein [K02132]
  107847386: ATP synthase subunit beta, mitochondrial [K02133; EC 7.1.2.2]
  107852833: ATP synthase subunit beta, mitochondrial [K02133; EC 7.1.2.2]
  107860094: ATP synthase subunit beta, mitochondrial [K02133; EC 7.1.2.2]
  107871153: ATP synthase subunit delta', mitochondrial [K02134]
  107873355: ATP synthase subunit delta', mitochondrial [K02134]
  107851316: ATP synthase subunit epsilon, mitochondrial [K02135]
  107855843: ATP synthase subunit epsilon, mitochondrial [K02135]
  107865786: ATP synthase subunit epsilon, mitochondrial [K02135]
  107862321: ATP synthase subunit gamma, mitochondrial [K02136]
  107839176: ATP synthase subunit O, mitochondrial [K02137]
  107848023: ATP synthase subunit d, mitochondrial [K02138]
  107856684: ATP synthase subunit d, mitochondrial isoform X1 [K02138]
  107840950: uncharacterized protein LOC107840950 [K02140]
  107877983: uncharacterized protein LOC107877983 [K02140]
  107840802: V-type proton ATPase subunit H isoform X1 [K02144]
  107876310: V-type proton ATPase subunit H [K02144]
  107850414: V-type proton ATPase catalytic subunit A [K02145; EC 7.1.2.2]
  107855885: V-type proton ATPase catalytic subunit A [K02145; EC 7.1.2.2]
  107854548: V-type proton ATPase subunit d2 [K02146]
  107840591: V-type proton ATPase subunit B2 [K02147]
  107845374: V-type proton ATPase subunit B 1 isoform X1 [K02147]
  107859236: V-type proton ATPase subunit C isoform X1 [K02148]
  107862863: V-type proton ATPase subunit C [K02148]
  107843272: V-type proton ATPase subunit D [K02149]
  107867812: V-type proton ATPase subunit D [K02149]
  107841992: V-type proton ATPase subunit E2-like [K02150]
  107854989: V-type proton ATPase subunit E [K02150]
  107864404: V-type proton ATPase subunit E [K02150]
  107858894: V-type proton ATPase subunit F [K02151]
  107851124: V-type proton ATPase subunit G 1 [K02152]
  107861104: V-type proton ATPase subunit G [K02152]
  107871474: V-type proton ATPase subunit G 2 [K02152]
  107863951: V-type proton ATPase subunit e1 [K02153]
  107864415: V-type proton ATPase subunit e1 [K02153]
  107840462: V-type proton ATPase subunit a3 [K02154]
  107847583: V-type proton ATPase subunit a1 [K02154]
  107875430: V-type proton ATPase subunit a1 [K02154]
  107840485: V-type proton ATPase subunit c1 isoform X2 [K02155]
  107845659: V-type proton ATPase subunit c1 [K02155]
  107851034: V-type proton ATPase subunit c1 [K02155]
  107859898: V-type proton ATPase subunit c2 [K02155]
  107866912: V-type proton ATPase 16 kDa proteolipid subunit [K02155]
  cox1 (19988988): cytochrome oxidase subunit 1 [K02256; EC 7.1.1.9]
  107847986: cytochrome c oxidase assembly protein COX11, mitochondrial isoform X1 [K02258]
  107872782: cytochrome c oxidase copper chaperone 1 [K02260]
  107878661: cytochrome c oxidase copper chaperone 2 [K02260]
  107855101: LOW QUALITY PROTEIN: cytochrome c oxidase subunit 2 [K02261]
  124898705: cytochrome c oxidase subunit 2 [K02261]
  cox2 (19989172): cytochrome oxidase subunit 2 [K02261]
  cox3 (19989064): cytochrome oxidase subunit 3 [K02262]
  107852051: cytochrome c oxidase subunit 5b-1, mitochondrial isoform X1 [K02265]
  107876041: putative cytochrome c oxidase subunit 5b-like [K02265]
  107860146: cytochrome c oxidase subunit 6a, mitochondrial [K02266]
  107851056: cytochrome c oxidase subunit 6b-1 isoform X1 [K02267]
  107854242: cytochrome c oxidase subunit 6b-2 [K02267]
  107867452: cytochrome c oxidase subunit 6b-1 [K02267]
  107858750: cytochrome f [K02634]
  petA (13540231): cytochrome f [K02634]
  107868769: cytochrome b6-f complex subunit 4 [K02635]
  124898155: cytochrome b6-like [K02635]
  petB (13540250): cytochrome b6 [K02635]
  107858555: cytochrome b6-f complex subunit 4 [K02637]
  petD (13540251): cytochrome b6/f complex subunit IV [K02637]
  107866833: plastocyanin, chloroplastic [K02638]
  107839911: ferredoxin, chloroplastic-like [K02639]
  107839912: ferredoxin, chloroplastic [K02639]
  107847776: ferredoxin, root R-B1 [K02639]
  107851664: ferredoxin, root R-B2 [K02639]
  107866373: ferredoxin, root R-B2 [K02639]
  107868483: ferredoxin C 1, chloroplastic [K02639]
  107871374: ferredoxin, root R-B2 [K02639]
  107873390: ferredoxin C 2, chloroplastic [K02639]
  107875659: ferredoxin, root R-B1 isoform X1 [K02639]
  petG (13540237): cytochrome b6/f complex subunit V [K02640]
  107859036: ferredoxin--NADP reductase, root-type isozyme, chloroplastic [K02641; EC 1.18.1.2]
  107859876: ferredoxin--NADP reductase, leaf-type isozyme, chloroplastic [K02641; EC 1.18.1.2]
  107873079: photosystem I reaction center subunit II, chloroplastic [K02692]
  107866881: photosystem I reaction center subunit IV B, chloroplastic [K02693]
  107875316: photosystem I reaction center subunit IV A, chloroplastic [K02693]
  107858988: photosystem I reaction center subunit III, chloroplastic [K02694]
  107858989: photosystem I reaction center subunit III, chloroplastic [K02694]
  107861831: photosystem I reaction center subunit VI, chloroplastic [K02695]
  107876125: photosystem I reaction center subunit VI, chloroplastic [K02695]
  psaI (13540228): photosystem I subunit VIII [K02696]
  psaJ (13540240): photosystem I subunit IX [K02697]
  107848242: photosystem I reaction center subunit psaK, chloroplastic [K02698]
  107875373: photosystem I reaction center subunit XI, chloroplastic [K02699]
  107875374: photosystem I reaction center subunit XI, chloroplastic [K02699]
  107851947: photosystem I reaction center subunit N, chloroplastic [K02701]
  124892097: photosystem II CP47 reaction center protein-like [K02704]
  124894400: photosystem II CP47 reaction center protein [K02704]
  124897217: photosystem II CP47 reaction center protein-like [K02704]
  psbB (13540246): photosystem II CP47 chlorophyll apoprotein [K02704]
  psbC (13540205): photosystem II CP43 chlorophyll apoprotein [K02705]
  orf473 (19989052): hypothetical protein [K02705]
  psbE (13540235): photosystem II cytochrome b559 alpha subunit [K02707]
  psbF (13540234): photosystem II cytochrome b559 beta subunit [K02708]
  psbH (13540249): photosystem II phosphoprotein [K02709]
  psbI (13540185): photosystem II protein I [K02710]
  psbJ (13540232): photosystem II protein J [K02711]
  psbK (13540184): photosystem II protein K [K02712]
  psbL (13540233): photosystem II protein L [K02713]
  psbM (13540199): photosystem II protein M [K02714]
  107858690: oxygen-evolving enhancer protein 1, chloroplastic [K02716]
  107860359: oxygen-evolving enhancer protein 1, chloroplastic [K02716]
  124895638: oxygen-evolving enhancer protein 1, chloroplastic [K02716]
  124895668: oxygen-evolving enhancer protein 1, chloroplastic [K02716]
  107843581: oxygen-evolving enhancer protein 2, chloroplastic [K02717]
  107856476: oxygen-evolving enhancer protein 2, chloroplastic [K02717]
  107862342: psbP-like protein 1, chloroplastic [K02717]
  psbT (13540247): photosystem II protein T [K02718]
  107843200: photosystem II reaction center W protein, chloroplastic [K02721]
  107874570: photosystem II reaction center W protein, chloroplastic isoform X1 [K02721]
  107844032: photosystem II core complex proteins psbY, chloroplastic [K02723]
  psbZ (13540207): photosystem II protein Z [K02724]
  107878908: photosystem II 10 kDa polypeptide, chloroplastic [K03541]
  107872990: photosystem II 22 kDa protein, chloroplastic [K03542]
  107839044: V-type proton ATPase subunit c''1 [K03661]
  107876138: V-type proton ATPase subunit c''1 [K03661]
  petN (13540198): cytochrome b6/f complex subunit VIII [K03689]
  107845473: external alternative NAD(P)H-ubiquinone oxidoreductase B1, mitochondrial [K03885; EC 1.6.5.9]
  107859437: internal alternative NAD(P)H-ubiquinone oxidoreductase A2, mitochondrial [K03885; EC 1.6.5.9]
  107859474: external alternative NAD(P)H-ubiquinone oxidoreductase B2, mitochondrial isoform X2 [K03885; EC 1.6.5.9]
  107873416: internal alternative NAD(P)H-ubiquinone oxidoreductase A1, mitochondrial [K03885; EC 1.6.5.9]
  107877302: external alternative NAD(P)H-ubiquinone oxidoreductase B1, mitochondrial-like [K03885; EC 1.6.5.9]
  107878316: external alternative NAD(P)H-ubiquinone oxidoreductase B3, mitochondrial [K03885; EC 1.6.5.9]
  107860179: NADH dehydrogenase [ubiquinone] iron-sulfur protein 4, mitochondrial [K03937]
  107851153: NADH dehydrogenase [ubiquinone] iron-sulfur protein 5-B isoform X2 [K03938]
  107862934: NADH dehydrogenase [ubiquinone] iron-sulfur protein 6, mitochondrial [K03939]
  107875823: NADH dehydrogenase [ubiquinone] 1 alpha subcomplex subunit 1 [K03945]
  107874626: NADH dehydrogenase [ubiquinone] 1 alpha subcomplex subunit 2 [K03946]
  107863197: probable NADH dehydrogenase [ubiquinone] 1 alpha subcomplex subunit 5, mitochondrial [K03949]
  107873396: uncharacterized protein LOC107873396 isoform X1 [K03949]
  107851667: NADH dehydrogenase [ubiquinone] 1 alpha subcomplex subunit 6 isoform X1 [K03950]
  107869413: NADH dehydrogenase [ubiquinone] 1 alpha subcomplex subunit 6 [K03950]
  107866031: NADH dehydrogenase [ubiquinone] 1 alpha subcomplex subunit 8-B [K03952]
  107842518: NADH dehydrogenase [ubiquinone] 1 alpha subcomplex subunit 9, mitochondrial [K03953]
  107844335: acyl carrier protein 1, mitochondrial [K03955]
  107851496: acyl carrier protein 3, mitochondrial [K03955]
  107870044: acyl carrier protein 2, mitochondrial [K03955]
  107870455: NADH dehydrogenase [ubiquinone] 1 beta subcomplex subunit 7 [K03963]
  107840480: NADH dehydrogenase [ubiquinone] 1 beta subcomplex subunit 9 [K03965]
  107850722: NADH dehydrogenase [ubiquinone] 1 beta subcomplex subunit 10-B [K03966]
  107861637: NADH dehydrogenase [ubiquinone] 1 beta subcomplex subunit 10-B isoform X1 [K03966]
  107858818: glycosylphosphatidylinositol anchor attachment 1 protein [K05289]
  107845456: putative GPI-anchor transamidase isoform X1 [K05290]
  107870226: putative GPI-anchor transamidase isoform X1 [K05290]
  107842733: GPI transamidase component PIG-S isoform X1 [K05291]
  124885384: GPI transamidase component PIG-S-like [K05291]
  107842663: GPI transamidase component PIG-T [K05292]
  107865877: phosphatidylinositol glycan anchor biosynthesis class U protein [K05293]
  107839844: cytochrome c [K08738]
  107845286: photosynthetic NDH subunit of lumenal location 3, chloroplastic isoform X1 [K08901]
  107846834: photosynthetic NDH subunit of lumenal location 2, chloroplastic isoform X1 [K08901]
  107859535: oxygen-evolving enhancer protein 3-2, chloroplastic [K08901]
  107855007: photosystem II repair protein PSB27-H1, chloroplastic [K08902]
  107842516: photosystem II reaction center PSB28 protein, chloroplastic [K08903]
  107878867: photosystem I reaction center subunit V, chloroplastic [K08905]
  107858944: cytochrome c6, chloroplastic [K08906]
  107871477: chlorophyll a-b binding protein 6A, chloroplastic [K08907]
  107872234: chlorophyll a-b binding protein 6A, chloroplastic [K08907]
  107838850: chlorophyll a-b binding protein 7, chloroplastic [K08908]
  107840893: photosystem I chlorophyll a/b-binding protein 6, chloroplastic [K08908]
  107845349: chlorophyll a-b binding protein 8, chloroplastic [K08909]
  107862252: chlorophyll a-b binding protein P4, chloroplastic-like [K08910]
  107867983: chlorophyll a-b binding protein P4, chloroplastic [K08910]
  107839723: photosystem I chlorophyll a/b-binding protein 5, chloroplastic [K08911]
  107839061: chlorophyll a-b binding protein 3C, chloroplastic [K08912]
  107855767: chlorophyll a-b binding protein 1B, chloroplastic [K08912]
  107855768: chlorophyll a-b binding protein 21, chloroplastic [K08912]
  107855771: chlorophyll a-b binding protein 21, chloroplastic [K08912]
  107855779: chlorophyll a-b binding protein 1B, chloroplastic-like [K08912]
  107841969: chlorophyll a-b binding protein 37, chloroplastic [K08913]
  107878133: chlorophyll a-b binding protein 5, chloroplastic [K08913]
  107863778: chlorophyll a-b binding protein 13, chloroplastic [K08914]
  107878708: chlorophyll a-b binding protein 13, chloroplastic [K08914]
  107842738: chlorophyll a-b binding protein CP29.1, chloroplastic [K08915]
  107879547: chlorophyll a-b binding protein CP26, chloroplastic [K08916]
  107840024: chlorophyll a-b binding protein CP24 10A, chloroplastic [K08917]
  107840025: chlorophyll a-b binding protein CP24 10A, chloroplastic [K08917]
  107843168: delta(12)-fatty-acid desaturase FAD2 [K10256; EC 1.14.19.6, 1.14.19.22]
  107849596: delta(12)-acyl-lipid-desaturase [K10256; EC 1.14.19.6, 1.14.19.22]
  107849612: delta(12)-fatty-acid desaturase FAD2 [K10256; EC 1.14.19.6, 1.14.19.22]
  107851251: delta(12)-acyl-lipid-desaturase-like [K10256; EC 1.14.19.6, 1.14.19.22]
  107851421: delta(12)-fatty-acid desaturase FAD2 [K10256; EC 1.14.19.6, 1.14.19.22]
  107851434: delta(12)-acyl-lipid-desaturase [K10256; EC 1.14.19.6, 1.14.19.22]
  107851473: delta(12)-fatty-acid desaturase FAD2 [K10256; EC 1.14.19.6, 1.14.19.22]
  107851685: delta(12)-acyl-lipid-desaturase [K10256; EC 1.14.19.6, 1.14.19.22]
  107851744: delta(12)-fatty-acid desaturase FAD2 [K10256; EC 1.14.19.6, 1.14.19.22]
  107873633: delta(12)-acyl-lipid-desaturase [K10256; EC 1.14.19.6, 1.14.19.22]
  124894986: delta(12)-acyl-lipid-desaturase-like [K10256; EC 1.14.19.6, 1.14.19.22]
  107862949: probable NADH dehydrogenase [ubiquinone] 1 alpha subcomplex subunit 12 [K11352]
  107864530: NADH dehydrogenase [ubiquinone] 1 alpha subcomplex subunit 13-B [K11353]
  107866744: chlorophyll a-b binding protein 7, chloroplastic [K14172]
  107875667: photosystem I subunit O [K14332]
  107872770: alpha-(1,4)-fucosyltransferase [K14412; EC 2.4.1.65]
  107847797: beta-1,3-galactosyltransferase GALT1 [K14413; EC 2.4.1.-]
  107846802: LOW QUALITY PROTEIN: probable isoprenylcysteine alpha-carbonyl methylesterase ICMEL1 [K15889; EC 3.1.1.-]
  107858709: probable isoprenylcysteine alpha-carbonyl methylesterase ICMEL2 [K15889; EC 3.1.1.-]
  124890376: probable isoprenylcysteine alpha-carbonyl methylesterase ICMEL2 [K15889; EC 3.1.1.-]
  124890384: probable isoprenylcysteine alpha-carbonyl methylesterase ICMEL2 [K15889; EC 3.1.1.-]
  107839689: membrane-bound O-acyltransferase gup1 isoform X1 [K25162]
  107844247: membrane-bound O-acyltransferase gup1 isoform X1 [K25162]

The pathway described above: Metabolic pathways - Capsicum annuum (peppers)
KEGG pathway cann01100

Modules complete in this genome
  Lysine biosynthesis, DAP aminotransferase pathway, aspartate => lysine (M00527)
  Tocopherol/tocotorienol biosynthesis, homogentisate + phytyl/geranylgeranyl-PP => tocopherol/tocotorienol (M00112)
  Jasmonic acid biosynthesis (M00113)
  Valine/isoleucine biosynthesis, pyruvate => valine / 2-oxobutanoate => isoleucine (M00019)
  Serine biosynthesis, glycerate-3P => serine (M00020)
  Cysteine biosynthesis, serine => cysteine (M00021)
  Shikimate pathway, phosphoenolpyruvate + erythrose-4P => chorismate (M00022)
  Tryptophan biosynthesis, chorismate => tryptophan (M00023)
  GABA (gamma-Aminobutyrate) shunt (M00027)
  Riboflavin biosynthesis, plants and bacteria, GTP => riboflavin/FMN/FAD (M00125)
  Tetrahydrofolate biosynthesis, GTP => THF (M00126)
  Ethylene biosynthesis, methionine => ethylene (M00368)
  C10-C20 isoprenoid biosynthesis, bacteria (M00364)
  C10-C20 isoprenoid biosynthesis, plants (M00366)
  Histidine biosynthesis, PRPP => histidine (M00026)
  Ornithine biosynthesis, glutamate => ornithine (M00028)
  Pyrimidine degradation, uracil => beta-alanine, thymine => 3-aminoisobutanoate (M00046)
  De novo purine biosynthesis, PRPP + glutamine => IMP (M00048)
  Adenine ribonucleotide biosynthesis, IMP => ADP,ATP (M00049)
  Guanine ribonucleotide biosynthesis, IMP => GDP,GTP (M00050)
  Pyrimidine ribonucleotide biosynthesis, UMP => UDP/UTP,CDP/CTP (M00052)
  Inositol phosphate metabolism, Ins(1,3,4)P3 => phytate (M00132)
  Polyamine biosynthesis, arginine => ornithine => putrescine (M00134)
  Deoxyribonucleotide biosynthesis, ADP/GDP/CDP/UDP => dATP/dGTP/dCTP/dUTP (M00053)
  Methionine salvage pathway (M00034)
  Leucine degradation, leucine => acetoacetate + acetyl-CoA (M00036)
  Tyrosine biosynthesis, chorismate => arogenate => tyrosine (M00040)
  beta-Oxidation, acyl-CoA synthesis (M00086)
  Flavanone biosynthesis, phenylalanine => naringenin (M00137)
  Flavonoid biosynthesis, naringenin => pelargonidin (M00138)
  NADH:ubiquinone oxidoreductase, mitochondria (M00142)
  N-glycan precursor biosynthesis (M00055)
  Monolignol biosynthesis, phenylalanine/tyrosine => monolignol (M00039)
  Tyrosine degradation, tyrosine => homogentisate (M00044)
  NADH dehydrogenase (ubiquinone) Fe-S protein/flavoprotein complex, mitochondria (M00143)
  Castasterone biosynthesis, plants, campesterol => castasterone (M00371)
  NAD(P)H:quinone oxidoreductase, chloroplasts and cyanobacteria (M00145)
  Succinate dehydrogenase (ubiquinone) (M00148)
  Citrate cycle, first carbon oxidation, oxaloacetate => 2-oxoglutarate (M00010)
  Citrate cycle, second carbon oxidation, 2-oxoglutarate => oxaloacetate (M00011)
  Glyoxylate cycle (M00012)
  Glycolysis, core module involving three-carbon compounds (M00002)
  Gluconeogenesis, oxaloacetate => fructose-6P (M00003)
  Pentose phosphate pathway (Pentose phosphate cycle) (M00004)
  PRPP biosynthesis, ribose-5P => PRPP (M00005)
  Pentose phosphate pathway, oxidative phase, glucose-6P => ribulose-5P (M00006)
  Glycolysis (Embden-Meyerhof pathway), glucose => pyruvate (M00001)
  Abscisic acid biosynthesis, plants, 9'-cis-neoxanthin/9-cis-violaxanthin => abscisic acid (M00372)
  Ascorbate biosynthesis, plants, fructose-6P => ascorbate (M00114)
  NAD biosynthesis, aspartate => quinolinate => NAD (M00115)
  Glutathione biosynthesis, glutamate => glutathione (M00118)
  Fatty acid elongation in endoplasmic reticulum (M00415)
  Pentose phosphate pathway, non-oxidative phase, fructose-6P => ribose-5P (M00007)
  Citrate cycle (TCA cycle, Krebs cycle) (M00009)
  Proline biosynthesis, glutamate => proline (M00015)
  Threonine biosynthesis, aspartate => homoserine => threonine (M00018)
  Coenzyme A biosynthesis, pantothenate => CoA (M00120)
  Heme biosynthesis, plants and bacteria, glutamate => heme (M00121)
  Biotin biosynthesis, pimeloyl-ACP/CoA => biotin (M00123)
  C5 isoprenoid biosynthesis, mevalonate pathway (M00095)
  C5 isoprenoid biosynthesis, non-mevalonate pathway (M00096)
  Lycopene biosynthesis, geranylgeranyl-PP => lycopene (M00097)
  Acylglycerol degradation (M00098)
  Sphingosine biosynthesis (M00099)
  Sphingosine degradation (M00100)
  C4-dicarboxylic acid cycle, phosphoenolpyruvate carboxykinase type (M00170)
  C4-dicarboxylic acid cycle, NAD - malic enzyme type (M00171)
  C4-dicarboxylic acid cycle, NADP - malic enzyme type (M00172)
  Cytochrome bc1 complex respiratory unit (M00151)
  UDP-Glc biosynthesis, Glc => UDP-Glc (M00549)
  Betaine biosynthesis, choline => betaine (M00555)
  Glycine cleavage system (M00621)
  Assimilatory nitrate reduction, nitrate => ammonia (M00531)
  Photorespiration (M00532)
  N-glycosylation by oligosaccharyltransferase (M00072)
  N-glycan precursor trimming (M00073)
  Isoleucine biosynthesis, threonine => 2-oxobutanoate => isoleucine (M00570)
  F-type ATPase, prokaryotes and chloroplasts (M00157)
  Leucine biosynthesis, 2-oxoisovalerate => 2-oxoisocaproate (M00432)
  Pectin degradation (M00081)
  Fatty acid biosynthesis, initiation (M00082)
  Fatty acid biosynthesis, elongation (M00083)
  Photosystem II (M00161)
  CAM (Crassulacean acid metabolism), dark (M00168)
  Pyruvate oxidation, pyruvate => acetyl-CoA (M00307)
  beta-Oxidation (M00087)
  Triacylglycerol biosynthesis (M00089)
  Phosphatidylethanolamine (PE) biosynthesis, ethanolamine => PE (M00092)
  Ceramide biosynthesis (M00094)
  Photosystem I (M00163)
  Reductive pentose phosphate cycle (Calvin cycle) (M00165)
  CAM (Crassulacean acid metabolism), light (M00169)
  Arginine biosynthesis, ornithine => arginine (M00844)
  Glycogen biosynthesis, glucose-1P => glycogen/starch (M00854)
  Lipoic acid biosynthesis, plants and bacteria, octanoyl-ACP => dihydrolipoyl-E2/H (M00881)
  Lipoic acid biosynthesis, eukaryotes, octanoyl-ACP => dihydrolipoyl-H (M00882)
  Molybdenum cofactor biosynthesis, GTP => molybdenum cofactor (M00880)
  UDP-GlcNAc biosynthesis, eukaryotes, Fru-6P => UDP-GlcNAc (M00892)
  Phenylalanine biosynthesis, chorismate => arogenate => phenylalanine (M00910)
  Pyrimidine deoxyribonucleotide biosynthesis, UDP => dTTP (M00938)
  Gibberellin A12 biosynthesis, plants, GAPP => GA12 (M00927)
  Proline degradation, proline => glutamate (M00970)
  Proline metabolism (M00972)
  Phytosterol biosynthesis, squalene 2,3-epoxide => campesterol/sitosterol (M00917)
  Phylloquinone biosynthesis, chorismate (+ phytyl-PP) => phylloquinol (M00932)
  Plastoquinone biosynthesis, homogentisate + solanesyl-PP => plastoquinol (M00933)
  Pyridoxal phosphate biosynthesis, R5P + glyceraldehyde-3P + glutamine => pyridoxal-P (M00916)
  Thiamine biosynthesis, plants, AIR (+ NAD+) => TMP/thiamine/TPP (M00897)
  Thiamine salvage pathway, HMP/HET => TMP (M00899)
  Melatonin biosynthesis, plants, tryptophan => serotonin => melatonin (M00936)
  Gibberellin A4/A1 biosynthesis, plants, GA12/GA53 => GA4/GA1 (M00928)
  UDP-L-Ara biosynthesis, L-Ala => UDP-L-Ala (M00998)
  GDP-L-Fuc biosynthesis, GDP-Man => GDP-L-Fuc (M01016)
  UDP-Xyl/L-Ara biosynthesis, UDP-Glc => UDP-Xyl => UDP-L-Ala (M00997)
  Lutein biosynthesis, plants, lycopene => lutein (M01040)
  UDP-GlcA/GalA biosynthesis, UDP-Glc => UDP-GlcA => UDP-GalA (M00999)
  Sulfoquinovosyldiacylglycerol (SQDG) biosynthesis, glucose-1P => SQDG (M01048)
  UDP-L-Rha biosynthesis, UDP-Glc => UDP-L-Rha (M01021)
  UDP-GlcA biosynthesis, myo-inositol => GlcA => UDP-GlcA (M00994)
  Xanthophyll cycle (M01046)
  UDP-GlcNAc biosynthesis, GlcNAc => UDP-GlcNAc (M01003)
  GDP-Man biosynthesis, Man => GDP-Man (M01015)
  Assimilatory sulfate reduction, plants, sulfate => H2S (M00987)
  Zeaxanthin biosynthesis, lycopene => beta-carotene => zeaxanthin (M01045)
  GDP-L-Fuc biosynthesis, L-Fuc => GDP-L-Fuc (M01001)
  GDP-Man biosynthesis, Fru-6P => GDP-Man (M01000)

Related pathways
  Glycolysis / Gluconeogenesis; Citrate cycle (TCA cycle); Pentose phosphate pathway; Pentose and glucuronate interconversions; Fructose and mannose metabolism; Galactose metabolism; Ascorbate and aldarate metabolism; Fatty acid biosynthesis; Fatty acid elongation; Fatty acid degradation; Cutin, suberine and wax biosynthesis; Steroid biosynthesis; Ubiquinone and other terpenoid-quinone biosynthesis; Oxidative phosphorylation; Photosynthesis; Photosynthesis - antenna proteins; Arginine biosynthesis; Purine metabolism; Caffeine metabolism; Pyrimidine metabolism; Alanine, aspartate and glutamate metabolism; Glycine, serine and threonine metabolism; Monobactam biosynthesis; Cysteine and methionine metabolism; Valine, leucine and isoleucine degradation; Valine, leucine and isoleucine biosynthesis; Lysine biosynthesis; Lysine degradation; Arginine and proline metabolism; Histidine metabolism; Tyrosine metabolism; Phenylalanine metabolism; Tryptophan metabolism; Phenylalanine, tyrosine and tryptophan biosynthesis; beta-Alanine metabolism; Taurine and hypotaurine metabolism; Phosphonate and phosphinate metabolism; Selenocompound metabolism; Cyanoamino acid metabolism; D-Amino acid metabolism; Glutathione metabolism; Starch and sucrose metabolism; N-Glycan biosynthesis; Other glycan degradation; Various types of N-glycan biosynthesis; Other types of O-glycan biosynthesis; Amino sugar and nucleotide sugar metabolism; Glycosaminoglycan degradation; Exopolysaccharide biosynthesis; Glycerolipid metabolism; Inositol phosphate metabolism; Glycosylphosphatidylinositol (GPI)-anchor biosynthesis; Glycerophospholipid metabolism; Ether lipid metabolism; Arachidonic acid metabolism; Linoleic acid metabolism; alpha-Linolenic acid metabolism; Sphingolipid metabolism; Glycosphingolipid biosynthesis - lacto and neolacto series; Glycosphingolipid biosynthesis - globo and isoglobo series; Glycosphingolipid biosynthesis - ganglio series; Pyruvate metabolism; Glyoxylate and dicarboxylate metabolism; Propanoate metabolism; Butanoate metabolism; C5-Branched dibasic acid metabolism; One carbon pool by folate; Carbon fixation in photosynthetic organisms; Thiamine metabolism; Riboflavin metabolism; Vitamin B6 metabolism; Nicotinate and nicotinamide metabolism; Pantothenate and CoA biosynthesis; Biotin metabolism; Lipoic acid metabolism; Folate biosynthesis; Porphyrin metabolism; Terpenoid backbone biosynthesis; Monoterpenoid biosynthesis; Diterpenoid biosynthesis; Brassinosteroid biosynthesis; Carotenoid biosynthesis; Zeatin biosynthesis; Sesquiterpenoid and triterpenoid biosynthesis; Nitrogen metabolism; Sulfur metabolism; Phenylpropanoid biosynthesis; Flavonoid biosynthesis; Anthocyanin biosynthesis; Isoflavonoid biosynthesis; Flavone and flavonol biosynthesis; Isoquinoline alkaloid biosynthesis; Tropane, piperidine and pyridine alkaloid biosynthesis; Betalain biosynthesis; Glucosinolate biosynthesis; Biosynthesis of various alkaloids; Biosynthesis of various plant secondary metabolites; Biosynthesis of unsaturated fatty acids
